Degradation of aromatic compounds - Thalassotalea nanhaiensis
KEGG pathway tnn01220
Organism: Thalassotalea nanhaiensis (Prokaryotes > Bacteria > other Gammaproteobacteria > Thalassotalea)
The steps and any description are KEGG's general ones. This genome's genes are matched to them by orthology.
Only part of this genome's gene assignments is listed here.
Class: Pathway map

Reactions:
gamma-Oxalocrotonate => 2-Hydroxy-2,4-pentadienoate. gamma-Oxalocrotonate <=> 2-Hydroxy-2,4-pentadienoate + CO2 (R02602, EC 4.1.1.77). Catalysed by 2-oxo-3-hexenedioate decarboxylase: RI845_05130.
2-Hydroxy-2,4-pentadienoate => 4-Hydroxy-2-oxopentanoate. 2-Hydroxy-2,4-pentadienoate + H2O <=> 4-Hydroxy-2-oxopentanoate (R02601, EC 4.2.1.80). Catalysed by 2-keto-4-pentenoate hydratase: RI845_05115.
4-Hydroxy-2-oxopentanoate => Pyruvate + Acetaldehyde. Acetaldehyde + Pyruvate <=> 4-Hydroxy-2-oxopentanoate (R00750, EC 4.1.3.39). Catalysed by 4-hydroxy 2-oxovalerate aldolase: dmpG (RI845_05125).
Acetaldehyde => Acetyl-CoA. Acetaldehyde + CoA + NAD+ <=> Acetyl-CoA + NADH + H+ (R00228, EC 1.2.1.10). Catalysed by acetaldehyde dehydrogenase: RI845_05120.
2-Oxo-5-methyl-cis-muconate => 2-Hydroxy-cis-hex-2,4-dienoate. 2-Oxo-5-methyl-cis-muconate <=> 2-Hydroxy-cis-hex-2,4-dienoate + CO2 (R05374, EC 4.1.1.77). Catalysed by 2-oxo-3-hexenedioate decarboxylase: RI845_05130.
